One subsystem of S. cerevisiae genome-scale model (Sophlechim/Modelagem-in-silico-de-plataformas-microbianas-em-escala-gen-mica), a genome-scale metabolic model of Saccharomyces cerevisiae S288C: 18 reactions and 14 genes.

1. Serine palmitoyltransferase 2, EC 2.3.1.50
   L-serine_C3H7NO3 + palmitoyl-CoA_C37H66N7O17P3S => 3-dehydrosphinganine_C18H37NO2 + CO2_CO2 + coenzyme A_C21H36N7O16P3S  (cytosol)
   Genes: LCB2 [YDR062W]

2. 3-ketodihydrosphingosine reductase TSC10, EC 1.1.1.102
   3-dehydrosphinganine_C18H37NO2 + NADPH_C21H30N7O17P3 => NADP(+)_C21H28N7O17P3 + sphinganine_C18H39NO2  (cytosol)
   Genes: TSC10 [YBR265W]

3. Sphingolipid C4-hydroxylase SUR2, EC 1.-.-.-
   NADPH_C21H30N7O17P3 + oxygen + sphinganine_C18H39NO2 => NADP(+)_C21H28N7O17P3 + phytosphingosine_C18H39NO3  (cytosol)
   Genes: SUR2 [YDR297W]

4. Ceramide synthase
   C260-CoA + phytosphingosine_C18H39NO3 => Ceramide-2 + coenzyme A_C21H36N7O16P3S  (cytosol)

5. Inositolphosphorylceramide-B C-26 hydroxylase, EC 1.-.-.-
   Ceramide-2 + NADPH_C21H30N7O17P3 + oxygen => Ceramide-3 + NADP(+)_C21H28N7O17P3  (cytosol)
   Genes: SCS7 [YMR272C]

6. Aureobasidin A resistance protein
   1-phosphatidyl-1D-myo-inositols_C11H17O13PR2 + Ceramide-3 => inositol-phosphoryl-ceramide  (cytosol)
   Genes: AUR1 [YKL004W]

7. Mannosyl phosphorylinositol ceramide synthase regulatory protein CSG2
   GDP-mannose_C16H25N5O16P2 + inositol-phosphoryl-ceramide => mannose-inositol-P-ceramide  (cytosol)
   Genes: CSG2 [YBR036C]

8. Inositolphosphotransferase 1, EC 2.-.-.-
   1-phosphatidyl-1D-myo-inositols_C11H17O13PR2 + mannose-inositol-P-ceramide => inositol-mannose-P-inositol-P-ceramide  (cytosol)
   Genes: IPT1 [YDR072C]

9. Mannosyl phosphorylinositol ceramide synthase SUR1, EC 2.4.-.-
   GDP-mannose_C16H25N5O16P2 + inositol-phosphoryl-ceramide => mannose-inositol-P-ceramide  (cytosol)
   Genes: SUR1 [YPL057C]

10. Ceramide synthase
   C240-CoA + phytosphingosine_C18H39NO3 => Ceramide-2 + coenzyme A_C21H36N7O16P3S  (cytosol)

11. Sphingoid long chain base kinase 4, EC 2.7.1.91
   ATP_C10H16N5O13P3 + phytosphingosine_C18H39NO3 => ADP_C10H15N5O10P2 + phytosphingosine 1-phosphate_C18H40NO6P  (cytosol)
   Genes: LCB4 [YOR171C]

12. Sphingoid long chain base kinase 5, EC 2.7.1.91
   ATP_C10H16N5O13P3 + phytosphingosine_C18H39NO3 => ADP_C10H15N5O10P2 + phytosphingosine 1-phosphate_C18H40NO6P  (cytosol)
   Genes: LCB5 [YLR260W]

13. Sphingoid long chain base kinase 4, EC 2.7.1.91
   ATP_C10H16N5O13P3 + sphinganine_C18H39NO2 => ADP_C10H15N5O10P2 + sphinganine 1-phosphate_C18H40NO5P  (cytosol)
   Genes: LCB4 [YOR171C]

14. Sphingosine-1-phosphate phosphatase 1, EC 3.1.3.-
   sphinganine 1-phosphate_C18H40NO5P => phosphate_H3O4P + sphinganine_C18H39NO2  (cytosol)
   Genes: LCB3 [YJL134W]

15. Sphingoid long chain base kinase 5, EC 2.7.1.91
   ATP_C10H16N5O13P3 + sphinganine_C18H39NO2 => ADP_C10H15N5O10P2 + sphinganine 1-phosphate_C18H40NO5P  (cytosol)
   Genes: LCB5 [YLR260W]

16. Dihydrosphingosine 1-phosphate phosphatase, EC 3.1.3.-
   sphinganine 1-phosphate_C18H40NO5P => phosphate_H3O4P + sphinganine_C18H39NO2  (cytosol)
   Genes: YSR3 [YKR053C]

17. Sphingosine-1-phosphate lyase, EC 4.1.2.27
   sphinganine 1-phosphate_C18H40NO5P => C16 aldehydes + ethanolamine phosphate_C2H8NO4P  (cytosol)
   Genes: DPL1 [YDR294C]

18. Serine palmitoyltransferase 1, EC 2.3.1.50
   L-serine_C3H7NO3 + palmitoyl-CoA_C37H66N7O17P3S => 3-dehydrosphinganine_C18H37NO2 + CO2_CO2 + coenzyme A_C21H36N7O16P3S  (cytosol)
   Genes: LCB1 [YMR296C]

Subsystem: Sphingoglycolipid metabolism